KBase model GCF_000284415.1: Riboflavin metabolism
Organism: Pararhodospirillum photometricum DSM 122
9 reactions and 6 genes.
The model file names no subsystems; reactions are grouped by the subsystem or pathway that their identifiers have in BiGG, VMH, KEGG or MetaCyc, so a group may be only a fragment of its pathway.

1. D-ribulose 5-phosphate formate-lyase (L-3,4-dihydroxybutan-2-one 4-phosphate-forming) (rxn05040_c0), EC 4.1.99.12
   D-Ribulose5-phosphate -> Formate + H+ + 3-4-dihydroxy-2-butanone4-phosphate  (cytosol)
   Genes: RSPPHO_RS05005 and RSPPHO_RS05725

2. 5-amino-6-(D-ribitylamino)uracil butanedionetransferase (rxn03080_c0), EC 2.5.1.78
   4--1-D-Ribitylamino-5-aminouracil + 3-4-dihydroxy-2-butanone4-phosphate <-> 2 H2O + Phosphate + H+ + 6-7-Dimethyl-8--1-D-ribityllumazine  (cytosol)
   Genes: RSPPHO_RS05000

3. 6,7-Dimethyl-8-(1-D-ribityl)lumazine:6,7-dimethyl-8-(1-D-ribityl)lumazine 2,3-butanediyltransferase (rxn00048_c0), EC 2.5.1.9
   H+ + 2 6-7-Dimethyl-8--1-D-ribityllumazine -> Riboflavin + 4--1-D-Ribitylamino-5-aminouracil  (cytosol)
   Genes: RSPPHO_RS05010

4. ATP:riboflavin 5'-phosphotransferase (rxn00392_c0), EC 2.7.1.26
   ATP + Riboflavin <-> ADP + FMN + H+  (cytosol)
   Genes: RSPPHO_RS13670

5. ATP:FMN adenylyltransferase (rxn00122_c0), EC 2.7.7.2
   ATP + FMN -> PPi + FAD  (cytosol)
   Genes: RSPPHO_RS13670

6. GTP 7,8-8,9-dihydrolase (diphosphate-forming) (rxn00300_c0), EC 3.5.4.25
   3 H2O + GTP -> PPi + Formate + 3 H+ + 2,5-Diamino-6-(5'-phosphoribosylamino)-4-pyrimidineone  (cytosol)
   Genes: RSPPHO_RS05005 and RSPPHO_RS05725

7. 2,5-Diamino-6-hydroxy-4-(5-phosphoribosylamino)-pyrimidine 2-aminohydrolase (rxn02475_c0), EC 3.5.4.26
   H2O + H+ + 2,5-Diamino-6-(5'-phosphoribosylamino)-4-pyrimidineone -> NH3 + 5-Amino-6--5-phosphoribosylaminouracil  (cytosol)
   Genes: RSPPHO_RS05015

8. 5-amino-6-(5-phosphoribitylamino)uracil:NADP+ 1'-oxidoreductase (rxn02474_c0), EC 1.1.1.193
   NADP + 5-Amino-6--5-phosphoribitylaminouracil <-> NADPH + H+ + 5-Amino-6--5-phosphoribosylaminouracil  (cytosol)
   Genes: RSPPHO_RS05015

9. pyrimidine phosphatase (rxn05039_c0), EC 3.1.3.-, 3.1.3.104
   H2O + 5-Amino-6--5-phosphoribitylaminouracil -> Phosphate + 4--1-D-Ribitylamino-5-aminouracil  (cytosol)

Genes: RSPPHO_RS05005, RSPPHO_RS05725, RSPPHO_RS13670, RSPPHO_RS05000, RSPPHO_RS05010, RSPPHO_RS05015